One subsystem of MGYG000318321.gff (ParkinsonLab/ChickenGIT_modeling), a genome-scale metabolic model of an organism or community that the file does not name: 3 reactions and 3 genes.

- Chorismate -> Prephenate in the cytosol. Chorismate pyruvatemutase (EC 5.4.99.5), encoded by MGYG000318321_8_56547_57344.
- Oxaloacetate + Pretyrosine <-> L-Aspartate + Prephenate in the cytosol. L-arogenate:2-oxoglutarate aminotransferase (EC 2.6.1.78), encoded by MGYG000318321_2_118585_119739.
- 2-Oxoglutarate + Pretyrosine <-> L-Glutamate + Prephenate in the cytosol. L-arogenate:2-oxoglutarate aminotransferase (EC 2.6.1.79), encoded by MGYG000318321_2_118597_119742.

Genes: MGYG000318321_8_56547_57344, MGYG000318321_2_118585_119739, MGYG000318321_2_118597_119742

Subsystem: L-tyrosine biosynthesis II